One subsystem of Lactobacillus gasseri strain AL3 (Tjmoutinho/Lactobacillus), a genome-scale metabolic model of Lactobacillus gasseri: 96 reactions and 73 genes.
The model file names no subsystems; reactions are grouped by the subsystem or pathway that their identifiers have in BiGG, VMH, KEGG or MetaCyc, so a group may be only a fragment of its pathway.

- 2 H+ [cytosol] + H2 [cytosol] + Ubiquinone-8 [cytosol] => 2 H+ [extracellular] + Ubiquinol-8 [cytosol]. hydrogenase (ubiquinone-8: 2 protons) (EC 1.18.99.1), encoded by 1596__SBML_DOT3SBML_DOT__peg_._1116.
- H2O [cytosol] + ATP [cytosol] + L-methionine R-oxide [extracellular] => ADP [cytosol] + Phosphate [cytosol] + H+ [cytosol] + L-methionine R-oxide [cytosol]. L-methionine R-oxide transport via ABC system, encoded by 1596__SBML_DOT3SBML_DOT__peg_._776 and 1596__SBML_DOT3SBML_DOT__peg_._778.
- H2O [cytosol] + ATP [cytosol] + Pb [cytosol] => ADP [cytosol] + Phosphate [cytosol] + H+ [cytosol] + Pb [extracellular]. Lead (Pb+2) ABC transporter, encoded by 1596__SBML_DOT3SBML_DOT__peg_._1162 or 1596__SBML_DOT3SBML_DOT__peg_._568.
- Glycine [extracellular] + H+ [extracellular] <=> Glycine [cytosol] + H+ [cytosol]. glycine transport in/out via proton symport (EC 2.A.3.1.-), encoded by 1596__SBML_DOT3SBML_DOT__peg_._1299 or 1596__SBML_DOT3SBML_DOT__peg_._9.
- H2O [cytosol] + ATP [cytosol] + L-alanylglycine [extracellular] => ADP [cytosol] + Phosphate [cytosol] + H+ [cytosol] + L-alanylglycine [cytosol]. oligopeptide-transporting ATPase (EC 3.6.3.23, 3.A.1.5.-), encoded by 1596__SBML_DOT3SBML_DOT__peg_._846 or 1596__SBML_DOT3SBML_DOT__peg_._844 or 1596__SBML_DOT3SBML_DOT__peg_._847 or (1596__SBML_DOT3SBML_DOT__peg_._1662 or 1596__SBML_DOT3SBML_DOT__peg_._842 or 1596__SBML_DOT3SBML_DOT__peg_._843 or 1596__SBML_DOT3SBML_DOT__peg_._895).
- H2O [cytosol] + ATP [cytosol] + ala-L-Thr-L [extracellular] => ADP [cytosol] + Phosphate [cytosol] + H+ [cytosol] + ala-L-Thr-L [cytosol]. Dipeptide transport via ABC system (ala-thr) (EC 3.A.1.5.-), encoded by 1596__SBML_DOT3SBML_DOT__peg_._846 or 1596__SBML_DOT3SBML_DOT__peg_._844 or 1596__SBML_DOT3SBML_DOT__peg_._847 or (1596__SBML_DOT3SBML_DOT__peg_._1662 or 1596__SBML_DOT3SBML_DOT__peg_._842 or 1596__SBML_DOT3SBML_DOT__peg_._843 or 1596__SBML_DOT3SBML_DOT__peg_._895).
- H2O [cytosol] + ATP [cytosol] + ala-L-glu-L [extracellular] => ADP [cytosol] + Phosphate [cytosol] + H+ [cytosol] + ala-L-glu-L [cytosol]. Dipeptide transport via ABC system (ala-glu) (EC 3.A.1.5.-), encoded by 1596__SBML_DOT3SBML_DOT__peg_._846 or 1596__SBML_DOT3SBML_DOT__peg_._844 or 1596__SBML_DOT3SBML_DOT__peg_._847 or (1596__SBML_DOT3SBML_DOT__peg_._1662 or 1596__SBML_DOT3SBML_DOT__peg_._842 or 1596__SBML_DOT3SBML_DOT__peg_._843 or 1596__SBML_DOT3SBML_DOT__peg_._895).
- Phosphoenolpyruvate [cytosol] + Salicin [extracellular] <=> Pyruvate [cytosol] + Salicin-6P [cytosol]. salicin transport via PEP:Pyr PTS, encoded by (1596__SBML_DOT3SBML_DOT__peg_._1666 or 1596__SBML_DOT3SBML_DOT__peg_._1752 or 1596__SBML_DOT3SBML_DOT__peg_._673 or 1596__SBML_DOT3SBML_DOT__peg_._693) and (1596__SBML_DOT3SBML_DOT__peg_._1666 or 1596__SBML_DOT3SBML_DOT__peg_._1752 or 1596__SBML_DOT3SBML_DOT__peg_._673 or 1596__SBML_DOT3SBML_DOT__peg_._693) and (1596__SBML_DOT3SBML_DOT__peg_._1666 or 1596__SBML_DOT3SBML_DOT__peg_._1752 or 1596__SBML_DOT3SBML_DOT__peg_._673 or 1596__SBML_DOT3SBML_DOT__peg_._693) and 1596__SBML_DOT3SBML_DOT__peg_._187.
- Phosphoenolpyruvate [cytosol] + GLUM [extracellular] <=> Pyruvate [cytosol] + D-Glucosamine phosphate [cytosol]. D-glucosamine transport via PEP:Pyr PTS, encoded by 1596__SBML_DOT3SBML_DOT__peg_._187.
- Phosphoenolpyruvate [cytosol] + D-Fructose [extracellular] <=> Pyruvate [cytosol] + D-fructose-1-phosphate [cytosol]. D-fructose transport via PEP:Pyr PTS, encoded by 1596__SBML_DOT3SBML_DOT__peg_._1723 and 1596__SBML_DOT3SBML_DOT__peg_._1723 and 1596__SBML_DOT3SBML_DOT__peg_._1723 and 1596__SBML_DOT3SBML_DOT__peg_._187.
- Phosphoenolpyruvate [cytosol] + D-Mannitol [extracellular] <=> Pyruvate [cytosol] + D-mannitol-1-phosphate [cytosol]. mannitol transport via PEP:Pyr PTS, encoded by 1596__SBML_DOT3SBML_DOT__peg_._187.
- Phosphoenolpyruvate [cytosol] + Maltose [extracellular] <=> Pyruvate [cytosol] + maltose-6-phosphate [cytosol]. maltose transport via PEP:Pyr PTS, encoded by 1596__SBML_DOT3SBML_DOT__peg_._187.
- Phosphoenolpyruvate [cytosol] + Sucrose [extracellular] <=> Pyruvate [cytosol] + 6-Phosphosucrose [cytosol]. sucrose transport via PEP:Pyr PTS, encoded by (1596__SBML_DOT3SBML_DOT__peg_._1018 or 1596__SBML_DOT3SBML_DOT__peg_._1603 or 1596__SBML_DOT3SBML_DOT__peg_._1776) and (1596__SBML_DOT3SBML_DOT__peg_._1018 or 1596__SBML_DOT3SBML_DOT__peg_._1603 or 1596__SBML_DOT3SBML_DOT__peg_._1776) and 1596__SBML_DOT3SBML_DOT__peg_._187.
- Phosphoenolpyruvate [cytosol] + Dulcose [extracellular] <=> Pyruvate [cytosol] + Galactitol 1-phosphate [cytosol]. Galactitol transport via PEP:Pyr PTS, encoded by 1596__SBML_DOT3SBML_DOT__peg_._187.
- Phosphoenolpyruvate [cytosol] + N-Acetyl-D-glucosamine [extracellular] <=> Pyruvate [cytosol] + N-Acetyl-D-glucosamine 6-phosphate [cytosol]. N-Acetyl-D-glucosamine transport via PEP:Pyr PTS, encoded by 1596__SBML_DOT3SBML_DOT__peg_._187.
- Phosphoenolpyruvate [cytosol] + Ursin [extracellular] <=> Pyruvate [cytosol] + Arbutin-6P [cytosol]. arbutin transport via PEP:Pyr PTS, encoded by (1596__SBML_DOT3SBML_DOT__peg_._1666 or 1596__SBML_DOT3SBML_DOT__peg_._1752 or 1596__SBML_DOT3SBML_DOT__peg_._673 or 1596__SBML_DOT3SBML_DOT__peg_._693) and (1596__SBML_DOT3SBML_DOT__peg_._1666 or 1596__SBML_DOT3SBML_DOT__peg_._1752 or 1596__SBML_DOT3SBML_DOT__peg_._673 or 1596__SBML_DOT3SBML_DOT__peg_._693) and (1596__SBML_DOT3SBML_DOT__peg_._1666 or 1596__SBML_DOT3SBML_DOT__peg_._1752 or 1596__SBML_DOT3SBML_DOT__peg_._673 or 1596__SBML_DOT3SBML_DOT__peg_._693) and 1596__SBML_DOT3SBML_DOT__peg_._187.
- Phosphoenolpyruvate [cytosol] + LACT [extracellular] <=> Pyruvate [cytosol] + Lactose-6-phosphate [cytosol]. Lactose transport via PEP:Pyr PTS, encoded by (1596__SBML_DOT3SBML_DOT__peg_._1025 or 1596__SBML_DOT3SBML_DOT__peg_._1550) or (1596__SBML_DOT3SBML_DOT__peg_._1026 or 1596__SBML_DOT3SBML_DOT__peg_._1549) or (1596__SBML_DOT3SBML_DOT__peg_._1025 or 1596__SBML_DOT3SBML_DOT__peg_._1550).
- Phosphoenolpyruvate [cytosol] + Sorbitol [extracellular] <=> Pyruvate [cytosol] + Sorbitol 6-phosphate [cytosol]. D-sorbitol transport via PEP:Pyr PTS, encoded by 1596__SBML_DOT3SBML_DOT__peg_._187.
- Phosphoenolpyruvate [cytosol] + D-Mannose [extracellular] <=> Pyruvate [cytosol] + D-mannose-6-phosphate [cytosol]. D-mannose transport via PEP:Pyr PTS, encoded by (1596__SBML_DOT3SBML_DOT__peg_._1781 or 1596__SBML_DOT3SBML_DOT__peg_._1799) or ((1596__SBML_DOT3SBML_DOT__peg_._1801 or 1596__SBML_DOT3SBML_DOT__peg_._992) and 1596__SBML_DOT3SBML_DOT__peg_._1800 and 1596__SBML_DOT3SBML_DOT__peg_._1801 and 1596__SBML_DOT3SBML_DOT__peg_._187).
- D-Glucose [extracellular] + Phosphoenolpyruvate [cytosol] <=> Pyruvate [cytosol] + D-glucose-6-phosphate [cytosol]. D-glucose transport via PEP:Pyr PTS, encoded by 1596__SBML_DOT3SBML_DOT__peg_._675 or (1596__SBML_DOT3SBML_DOT__peg_._187 and 1596__SBML_DOT3SBML_DOT__peg_._675).
- Phosphoenolpyruvate [cytosol] + TRHL [extracellular] <=> Pyruvate [cytosol] + Trehalose 6-phosphate [cytosol]. trehalose transport via PEP:Pyr PTS, encoded by 1596__SBML_DOT3SBML_DOT__peg_._187 and 1596__SBML_DOT3SBML_DOT__peg_._974 and 1596__SBML_DOT3SBML_DOT__peg_._974.
- Phosphoenolpyruvate [cytosol] + CELB [extracellular] <=> Pyruvate [cytosol] + cellobiose 6-phoshate [cytosol]. cellobiose transport via PEP:Pyr PTS, encoded by ((1596__SBML_DOT3SBML_DOT__peg_._113 or 1596__SBML_DOT3SBML_DOT__peg_._1153 or 1596__SBML_DOT3SBML_DOT__peg_._1391 or 1596__SBML_DOT3SBML_DOT__peg_._1399 or 1596__SBML_DOT3SBML_DOT__peg_._1400 or 1596__SBML_DOT3SBML_DOT__peg_._1674 or 1596__SBML_DOT3SBML_DOT__peg_._425 or 1596__SBML_DOT3SBML_DOT__peg_._925) and (1596__SBML_DOT3SBML_DOT__peg_._1396 or 1596__SBML_DOT3SBML_DOT__peg_._426)) or (1596__SBML_DOT3SBML_DOT__peg_._1398 or 1596__SBML_DOT3SBML_DOT__peg_._424).
- H2O [cytosol] + ATP [cytosol] + Cd2+ [cytosol] => ADP [cytosol] + Phosphate [cytosol] + H+ [cytosol] + Cd2+ [extracellular]. Cadmium-translocating P-type ATPase (EC 3.6.3.3, 3.6.3.46, 3.A.3.-.-), encoded by 1596__SBML_DOT3SBML_DOT__peg_._1162 or 1596__SBML_DOT3SBML_DOT__peg_._568.
- H2O [cytosol] + ATP [cytosol] + Glycerol-3-phosphate [extracellular] => ADP [cytosol] + Phosphate [cytosol] + H+ [cytosol] + Glycerol-3-phosphate [cytosol]. ATP phosphohydrolase (glycerol-3-phosphate-importing) (EC 3.6.3.20, 7.6.2.j), encoded by 1596__SBML_DOT3SBML_DOT__peg_._1636.
- H2O [cytosol] => H2O [extracellular]. H2Ot5, no gene assigned.
- H2O [cytosol] + ATP [cytosol] + Cys-Gly [extracellular] => ADP [cytosol] + Phosphate [cytosol] + H+ [cytosol] + Cys-Gly [cytosol]. oligopeptide-transporting ATPase (EC 3.6.3.23, 3.A.1.5.-), encoded by 1596__SBML_DOT3SBML_DOT__peg_._846 or 1596__SBML_DOT3SBML_DOT__peg_._844 or 1596__SBML_DOT3SBML_DOT__peg_._847 or (1596__SBML_DOT3SBML_DOT__peg_._1662 or 1596__SBML_DOT3SBML_DOT__peg_._842 or 1596__SBML_DOT3SBML_DOT__peg_._843 or 1596__SBML_DOT3SBML_DOT__peg_._895).
- L-Arginine [extracellular] + Ornithine [cytosol] <=> L-Arginine [cytosol] + Ornithine [extracellular]. arginine/ornithine antiporter, encoded by 1596__SBML_DOT3SBML_DOT__peg_._943 or 1596__SBML_DOT3SBML_DOT__peg_._998.
- H2O [cytosol] + ATP [cytosol] + Gly-Met [extracellular] => ADP [cytosol] + Phosphate [cytosol] + H+ [cytosol] + Gly-Met [cytosol]. oligopeptide-transporting ATPase (EC 3.6.3.23, 3.A.1.5.-), encoded by 1596__SBML_DOT3SBML_DOT__peg_._846 or 1596__SBML_DOT3SBML_DOT__peg_._844 or 1596__SBML_DOT3SBML_DOT__peg_._847 or (1596__SBML_DOT3SBML_DOT__peg_._1662 or 1596__SBML_DOT3SBML_DOT__peg_._842 or 1596__SBML_DOT3SBML_DOT__peg_._843 or 1596__SBML_DOT3SBML_DOT__peg_._895).
- H2O [cytosol] + ATP [cytosol] + Phosphate [extracellular] <=> ADP [cytosol] + 2 Phosphate [cytosol] + H+ [cytosol]. phosphate-transporting ATPase (EC 3.6.3.27, 3.A.1.7.-, 7.3.2.1), encoded by (1596__SBML_DOT3SBML_DOT__peg_._945 or 1596__SBML_DOT3SBML_DOT__peg_._946) and 1596__SBML_DOT3SBML_DOT__peg_._947 and 1596__SBML_DOT3SBML_DOT__peg_._948 and 1596__SBML_DOT3SBML_DOT__peg_._949.
- H2O [cytosol] + ATP [cytosol] + L-Methionine [extracellular] => ADP [cytosol] + Phosphate [cytosol] + L-Methionine [cytosol] + H+ [cytosol]. nonpolar-amino-acid-transporting ATPase (EC 3.6.3.22), encoded by 1596__SBML_DOT3SBML_DOT__peg_._776 and 1596__SBML_DOT3SBML_DOT__peg_._778.
- 0.5 O2 [cytosol] + 2.5 H+ [cytosol] + Ubiquinol-8 [cytosol] => H2O [cytosol] + 2.5 H+ [extracellular] + Ubiquinone-8 [cytosol]. cytochrome oxidase bo3 (ubiquinol-8: 2.5 protons), encoded by 1596__SBML_DOT3SBML_DOT__peg_._1116 and 1596__SBML_DOT3SBML_DOT__peg_._1117.
- H2O [cytosol] + ATP [cytosol] + Zn2+ [extracellular] => ADP [cytosol] + Phosphate [cytosol] + Zn2+ [cytosol] + H+ [cytosol]. zinc transport via ABC system (EC 3.A.1.15.-, 7.2.2.s), encoded by 1596__SBML_DOT3SBML_DOT__peg_._1718.
- H2O [cytosol] + ATP [cytosol] + ala-L-asp-L [extracellular] => ADP [cytosol] + Phosphate [cytosol] + H+ [cytosol] + ala-L-asp-L [cytosol]. oligopeptide-transporting ATPase (EC 3.6.3.23, 3.A.1.5.-), encoded by 1596__SBML_DOT3SBML_DOT__peg_._846 or 1596__SBML_DOT3SBML_DOT__peg_._844 or 1596__SBML_DOT3SBML_DOT__peg_._847 or (1596__SBML_DOT3SBML_DOT__peg_._1662 or 1596__SBML_DOT3SBML_DOT__peg_._842 or 1596__SBML_DOT3SBML_DOT__peg_._843 or 1596__SBML_DOT3SBML_DOT__peg_._895).
- H2O [cytosol] + ATP [cytosol] + Gly-Phe [extracellular] => ADP [cytosol] + Phosphate [cytosol] + H+ [cytosol] + Gly-Phe [cytosol]. Gly-Phe ABC transporters (EC 3.A.1.5.-), encoded by 1596__SBML_DOT3SBML_DOT__peg_._846 or 1596__SBML_DOT3SBML_DOT__peg_._844 or 1596__SBML_DOT3SBML_DOT__peg_._847 or (1596__SBML_DOT3SBML_DOT__peg_._1662 or 1596__SBML_DOT3SBML_DOT__peg_._842 or 1596__SBML_DOT3SBML_DOT__peg_._843 or 1596__SBML_DOT3SBML_DOT__peg_._895).
- H+ [extracellular] + D-Serine [extracellular] <=> H+ [cytosol] + D-Serine [cytosol]. D-serine transport via proton symport (EC 2.A.3.1.-), encoded by 1596__SBML_DOT3SBML_DOT__peg_._1299 or 1596__SBML_DOT3SBML_DOT__peg_._9.
- L-Glutamate [extracellular] + GABA [cytosol] <=> L-Glutamate [cytosol] + GABA [extracellular]. 4-aminobutyrate/glutamate antiport, encoded by 1596__SBML_DOT3SBML_DOT__peg_._1242.
- L-Serine [extracellular] + H+ [extracellular] <=> L-Serine [cytosol] + H+ [cytosol]. SERt2 (EC 2.A.42.-.-), encoded by 1596__SBML_DOT3SBML_DOT__peg_._1299 or 1596__SBML_DOT3SBML_DOT__peg_._9.
- H2O [cytosol] + ATP [cytosol] + D-Methionine [extracellular] => ADP [cytosol] + Phosphate [cytosol] + H+ [cytosol] + D-Methionine [cytosol]. D-methionine transport via ABC system (EC 7.4.2.j), encoded by 1596__SBML_DOT3SBML_DOT__peg_._776 and 1596__SBML_DOT3SBML_DOT__peg_._778.
- H2O [cytosol] + ATP [cytosol] + Butyro-betaine [extracellular] => ADP [cytosol] + Phosphate [cytosol] + H+ [cytosol] + Butyro-betaine [cytosol]. Butyro-betaine ABC transport, encoded by 1596__SBML_DOT3SBML_DOT__peg_._914 and 1596__SBML_DOT3SBML_DOT__peg_._914 and 1596__SBML_DOT3SBML_DOT__peg_._915.
- H2O [cytosol] + ATP [cytosol] + Gly-Cys [extracellular] => ADP [cytosol] + Phosphate [cytosol] + H+ [cytosol] + Gly-Cys [cytosol]. Gly-Cys ABC transporters (EC 3.A.1.5.-), encoded by 1596__SBML_DOT3SBML_DOT__peg_._846 or 1596__SBML_DOT3SBML_DOT__peg_._844 or 1596__SBML_DOT3SBML_DOT__peg_._847 or (1596__SBML_DOT3SBML_DOT__peg_._1662 or 1596__SBML_DOT3SBML_DOT__peg_._842 or 1596__SBML_DOT3SBML_DOT__peg_._843 or 1596__SBML_DOT3SBML_DOT__peg_._895).
- H+ [extracellular] + XAN [extracellular] <=> H+ [cytosol] + XAN [cytosol]. Xanthine ion-coupled transport (EC 2.A.40.-.-), encoded by 1596__SBML_DOT3SBML_DOT__peg_._1434.
- H2O [cytosol] + ATP [cytosol] + Gly-Gln [extracellular] => ADP [cytosol] + Phosphate [cytosol] + H+ [cytosol] + Gly-Gln [cytosol]. oligopeptide-transporting ATPase (EC 3.6.3.23, 3.A.1.5.-), encoded by 1596__SBML_DOT3SBML_DOT__peg_._846 or 1596__SBML_DOT3SBML_DOT__peg_._844 or 1596__SBML_DOT3SBML_DOT__peg_._847 or (1596__SBML_DOT3SBML_DOT__peg_._1662 or 1596__SBML_DOT3SBML_DOT__peg_._842 or 1596__SBML_DOT3SBML_DOT__peg_._843 or 1596__SBML_DOT3SBML_DOT__peg_._895).
- H+ [extracellular] + Riboflavin [extracellular] <=> H+ [cytosol] + Riboflavin [cytosol]. riboflavin transport in via proton symport, encoded by 1596__SBML_DOT3SBML_DOT__peg_._461.
- H+ [extracellular] + D-Alanine [extracellular] <=> H+ [cytosol] + D-Alanine [cytosol]. D-alanine transport via proton symport (EC 2.A.3.1.-), encoded by (1596__SBML_DOT3SBML_DOT__peg_._1299 or 1596__SBML_DOT3SBML_DOT__peg_._9) or (1596__SBML_DOT3SBML_DOT__peg_._1299 or 1596__SBML_DOT3SBML_DOT__peg_._9).
- L-Malate [extracellular] + Na+ [extracellular] <=> L-Malate [cytosol] + Na+ [cytosol]. Na+/malate symporter, encoded by 1596__SBML_DOT3SBML_DOT__peg_._1021.
- H+ [extracellular] + L-Malate [extracellular] <=> H+ [cytosol] + L-Malate [cytosol]. Maltose permease MAL31 (EC 2.A.56.-.-), encoded by 1596__SBML_DOT3SBML_DOT__peg_._1021.
- H2O [cytosol] + ATP [cytosol] + BET [extracellular] => ADP [cytosol] + Phosphate [cytosol] + H+ [cytosol] + BET [cytosol]. Glycine betaine transport via ABC system (EC 3.A.1.12.-), encoded by (1596__SBML_DOT3SBML_DOT__peg_._914 and 1596__SBML_DOT3SBML_DOT__peg_._914 and 1596__SBML_DOT3SBML_DOT__peg_._915) or 1596__SBML_DOT3SBML_DOT__peg_._915.
- H2O [cytosol] + ATP [cytosol] + Gly-Tyr [extracellular] => ADP [cytosol] + Phosphate [cytosol] + H+ [cytosol] + Gly-Tyr [cytosol]. Gly-Try ABC transporters (EC 3.A.1.5.-), encoded by 1596__SBML_DOT3SBML_DOT__peg_._846 or 1596__SBML_DOT3SBML_DOT__peg_._844 or 1596__SBML_DOT3SBML_DOT__peg_._847 or (1596__SBML_DOT3SBML_DOT__peg_._1662 or 1596__SBML_DOT3SBML_DOT__peg_._842 or 1596__SBML_DOT3SBML_DOT__peg_._843 or 1596__SBML_DOT3SBML_DOT__peg_._895).
- H2O [cytosol] + ATP [cytosol] + fe3 [extracellular] => ADP [cytosol] + Phosphate [cytosol] + H+ [cytosol] + fe3 [cytosol]. ATP phosphohydrolase (ferric-ion-transporting) (EC 3.6.3.30, 7.2.2.e), no gene assigned.
- H+ [cytosol] + Na+ [extracellular] <=> H+ [extracellular] + Na+ [cytosol]. Proton sodium antiport, encoded by 1596__SBML_DOT3SBML_DOT__peg_._1100 or 1596__SBML_DOT3SBML_DOT__peg_._1100.
- Co2+ [cytosol] <=> Co2+ [extracellular]. cobalt transport in/out via permease (no H+), encoded by 1596__SBML_DOT3SBML_DOT__peg_._1196.
- H2O [cytosol] + ATP [cytosol] + ARSENOBETAINE [extracellular] => ADP [cytosol] + Phosphate [cytosol] + H+ [cytosol] + ARSENOBETAINE [cytosol]. arsenobetaine transport in via ABC system, encoded by 1596__SBML_DOT3SBML_DOT__peg_._914 and 1596__SBML_DOT3SBML_DOT__peg_._914 and 1596__SBML_DOT3SBML_DOT__peg_._915.
- H2O [cytosol] + ATP [cytosol] + L-Methionine S-oxide [extracellular] => ADP [cytosol] + Phosphate [cytosol] + H+ [cytosol] + L-Methionine S-oxide [cytosol]. L-methionine S-oxide transport via ABC system, encoded by 1596__SBML_DOT3SBML_DOT__peg_._776 and 1596__SBML_DOT3SBML_DOT__peg_._778.
- 2-Oxoglutarate [extracellular] + H+ [extracellular] <=> 2-Oxoglutarate [cytosol] + H+ [cytosol]. Transport of a-ketoglutarate, extracellular (EC 2.A.1.6.-), encoded by 1596__SBML_DOT3SBML_DOT__peg_._1021.
- H2O [cytosol] + ATP [cytosol] + Hg2+ [cytosol] => ADP [cytosol] + Phosphate [cytosol] + H+ [cytosol] + Hg2+ [extracellular]. Mercury (Hg+2) ABC transporter, encoded by 1596__SBML_DOT3SBML_DOT__peg_._1162 or 1596__SBML_DOT3SBML_DOT__peg_._568.
- H2O [cytosol] + ATP [cytosol] + Ala-Leu [extracellular] => ADP [cytosol] + Phosphate [cytosol] + H+ [cytosol] + Ala-Leu [cytosol]. oligopeptide-transporting ATPase (EC 3.6.3.23, 3.A.1.5.-), encoded by 1596__SBML_DOT3SBML_DOT__peg_._846 or 1596__SBML_DOT3SBML_DOT__peg_._844 or 1596__SBML_DOT3SBML_DOT__peg_._847 or (1596__SBML_DOT3SBML_DOT__peg_._1662 or 1596__SBML_DOT3SBML_DOT__peg_._842 or 1596__SBML_DOT3SBML_DOT__peg_._843 or 1596__SBML_DOT3SBML_DOT__peg_._895).
- H2O [cytosol] + ATP [cytosol] + gly-asp-L [extracellular] => ADP [cytosol] + Phosphate [cytosol] + H+ [cytosol] + gly-asp-L [cytosol]. oligopeptide-transporting ATPase (EC 3.6.3.23), encoded by 1596__SBML_DOT3SBML_DOT__peg_._846 or 1596__SBML_DOT3SBML_DOT__peg_._844 or 1596__SBML_DOT3SBML_DOT__peg_._847 or (1596__SBML_DOT3SBML_DOT__peg_._1662 or 1596__SBML_DOT3SBML_DOT__peg_._842 or 1596__SBML_DOT3SBML_DOT__peg_._843 or 1596__SBML_DOT3SBML_DOT__peg_._895).
- 0.5 O2 [cytosol] + 2 H+ [cytosol] + Menaquinol 8 [cytosol] => H2O [cytosol] + 2 H+ [extracellular] + Menaquinone 8 [cytosol]. cytochrome oxidase bd (menaquinol-8: 2 protons), encoded by 1596__SBML_DOT3SBML_DOT__peg_._1116 or 1596__SBML_DOT3SBML_DOT__peg_._1117.
- H2O [cytosol] + ATP [cytosol] + D-Ribose [extracellular] => ADP [cytosol] + Phosphate [cytosol] + H+ [cytosol] + D-Ribose [cytosol]. monosaccharide-transporting ATPase (EC 3.6.3.17), encoded by 1596__SBML_DOT3SBML_DOT__peg_._638.
- H+ [extracellular] + HYXN [extracellular] <=> H+ [cytosol] + HYXN [cytosol]. Hypoxanthine ion-coupled transport, encoded by 1596__SBML_DOT3SBML_DOT__peg_._1144 or 1596__SBML_DOT3SBML_DOT__peg_._1148 or 1596__SBML_DOT3SBML_DOT__peg_._1149 or 1596__SBML_DOT3SBML_DOT__peg_._1151.
- H2O [cytosol] + ATP [cytosol] + crotonobetaine [extracellular] => ADP [cytosol] + Phosphate [cytosol] + H+ [cytosol] + crotonobetaine [cytosol]. Crotono-betaine ABC transport, encoded by 1596__SBML_DOT3SBML_DOT__peg_._914 and 1596__SBML_DOT3SBML_DOT__peg_._914 and 1596__SBML_DOT3SBML_DOT__peg_._915.
- H2O [cytosol] + ATP [cytosol] + gly-pro-L [extracellular] => ADP [cytosol] + Phosphate [cytosol] + H+ [cytosol] + gly-pro-L [cytosol]. Dipeptide transport via ABC system (gly-pro-L) (EC 3.A.1.5.-), encoded by 1596__SBML_DOT3SBML_DOT__peg_._846 or 1596__SBML_DOT3SBML_DOT__peg_._844 or 1596__SBML_DOT3SBML_DOT__peg_._847 or (1596__SBML_DOT3SBML_DOT__peg_._1662 or 1596__SBML_DOT3SBML_DOT__peg_._842 or 1596__SBML_DOT3SBML_DOT__peg_._843 or 1596__SBML_DOT3SBML_DOT__peg_._895).
- H2O [cytosol] + ATP [cytosol] + Gly-Leu [extracellular] => ADP [cytosol] + Phosphate [cytosol] + H+ [cytosol] + Gly-Leu [cytosol]. Gly-Leu ABC transporters (EC 3.A.1.5.-), encoded by 1596__SBML_DOT3SBML_DOT__peg_._846 or 1596__SBML_DOT3SBML_DOT__peg_._844 or 1596__SBML_DOT3SBML_DOT__peg_._847 or (1596__SBML_DOT3SBML_DOT__peg_._1662 or 1596__SBML_DOT3SBML_DOT__peg_._842 or 1596__SBML_DOT3SBML_DOT__peg_._843 or 1596__SBML_DOT3SBML_DOT__peg_._895).
- O2 [extracellular] <=> O2 [cytosol]. O2 transport via diffusion, no gene assigned.
- H2O [cytosol] + ATP [cytosol] + gly-glu-L [extracellular] => ADP [cytosol] + Phosphate [cytosol] + H+ [cytosol] + gly-glu-L [cytosol]. Dipeptide transport via ABC system (gly-glu), encoded by 1596__SBML_DOT3SBML_DOT__peg_._846 or 1596__SBML_DOT3SBML_DOT__peg_._844 or 1596__SBML_DOT3SBML_DOT__peg_._847 or (1596__SBML_DOT3SBML_DOT__peg_._1662 or 1596__SBML_DOT3SBML_DOT__peg_._842 or 1596__SBML_DOT3SBML_DOT__peg_._843 or 1596__SBML_DOT3SBML_DOT__peg_._895).
- H2O [cytosol] + ATP [cytosol] + Ala-Gln [extracellular] => ADP [cytosol] + Phosphate [cytosol] + H+ [cytosol] + Ala-Gln [cytosol]. oligopeptide-transporting ATPase (EC 3.6.3.23, 3.A.1.5.-), encoded by 1596__SBML_DOT3SBML_DOT__peg_._846 or 1596__SBML_DOT3SBML_DOT__peg_._844 or 1596__SBML_DOT3SBML_DOT__peg_._847 or (1596__SBML_DOT3SBML_DOT__peg_._1662 or 1596__SBML_DOT3SBML_DOT__peg_._842 or 1596__SBML_DOT3SBML_DOT__peg_._843 or 1596__SBML_DOT3SBML_DOT__peg_._895).
- H+ [extracellular] + Uracil [extracellular] <=> H+ [cytosol] + Uracil [cytosol]. Uracil permease (EC 2.A.40.-.-), encoded by 1596__SBML_DOT3SBML_DOT__peg_._1037.
- H2O [cytosol] + ATP [cytosol] + met-L-ala-L [extracellular] => ADP [cytosol] + Phosphate [cytosol] + H+ [cytosol] + met-L-ala-L [cytosol]. Dipeptide transport via ABC system (met-ala) (EC 3.A.1.5.-), encoded by 1596__SBML_DOT3SBML_DOT__peg_._846 or 1596__SBML_DOT3SBML_DOT__peg_._844 or 1596__SBML_DOT3SBML_DOT__peg_._847 or (1596__SBML_DOT3SBML_DOT__peg_._1662 or 1596__SBML_DOT3SBML_DOT__peg_._842 or 1596__SBML_DOT3SBML_DOT__peg_._843 or 1596__SBML_DOT3SBML_DOT__peg_._895).
- H2O [cytosol] + ATP [cytosol] + gly-asn-L [extracellular] => ADP [cytosol] + Phosphate [cytosol] + H+ [cytosol] + gly-asn-L [cytosol]. Dipeptide transport via ABC system (gly-asn) (EC 3.A.1.5.-), encoded by 1596__SBML_DOT3SBML_DOT__peg_._846 or 1596__SBML_DOT3SBML_DOT__peg_._844 or 1596__SBML_DOT3SBML_DOT__peg_._847 or (1596__SBML_DOT3SBML_DOT__peg_._1662 or 1596__SBML_DOT3SBML_DOT__peg_._842 or 1596__SBML_DOT3SBML_DOT__peg_._843 or 1596__SBML_DOT3SBML_DOT__peg_._895).
- K+ [extracellular] <=> K+ [cytosol]. Potassium uptake (EC 1.A.1.-.-), encoded by 1596__SBML_DOT3SBML_DOT__peg_._1819.
- H2O [cytosol] + ATP [cytosol] + Ala-His [extracellular] => ADP [cytosol] + Phosphate [cytosol] + H+ [cytosol] + Ala-His [cytosol]. oligopeptide-transporting ATPase (EC 3.6.3.23, 3.A.1.5.-), encoded by 1596__SBML_DOT3SBML_DOT__peg_._846 or 1596__SBML_DOT3SBML_DOT__peg_._844 or 1596__SBML_DOT3SBML_DOT__peg_._847 or (1596__SBML_DOT3SBML_DOT__peg_._1662 or 1596__SBML_DOT3SBML_DOT__peg_._842 or 1596__SBML_DOT3SBML_DOT__peg_._843 or 1596__SBML_DOT3SBML_DOT__peg_._895).
- H2O [cytosol] + ATP [cytosol] + Thiamin [extracellular] => ADP [cytosol] + Phosphate [cytosol] + H+ [cytosol] + Thiamin [cytosol]. thiamine transport via ABC system (EC 7.6.2.p), encoded by 1596__SBML_DOT3SBML_DOT__peg_._1264 and 1596__SBML_DOT3SBML_DOT__peg_._1265.
- CO2 [extracellular] <=> CO2 [cytosol]. CO2 transporter via diffusion, no gene assigned.
- H2O [cytosol] + ATP [cytosol] + L-Valine [extracellular] => ADP [cytosol] + Phosphate [cytosol] + H+ [cytosol] + L-Valine [cytosol]. nonpolar-amino-acid-transporting ATPase (EC 3.6.3.22), no gene assigned.
- Cl- [extracellular] => Cl- [cytosol]. chlorideion transport out via diffusion, no gene assigned.
- H2O [cytosol] + ATP [cytosol] + Heme [extracellular] => ADP [cytosol] + Phosphate [cytosol] + Heme [cytosol] + H+ [cytosol]. Heme transport via ABC system, no gene assigned.
- H+ [extracellular] + ocdca [extracellular] => H+ [cytosol] + ocdca [cytosol]. Octadecanoate transport via proton symport, no gene assigned.
- H2O [cytosol] + ATP [cytosol] + Spermidine [extracellular] => ADP [cytosol] + Phosphate [cytosol] + H+ [cytosol] + Spermidine [cytosol]. spermidine transport via ABC system (EC 3.6.3.31), no gene assigned.
- Sulfate [extracellular] + H+ [extracellular] => Sulfate [cytosol] + H+ [cytosol]. sulfate transport in via proton symport (EC 2.A.53.-.-), no gene assigned.
- L-Tryptophan [extracellular] + H+ [extracellular] => L-Tryptophan [cytosol] + H+ [cytosol]. L-tryptophan transport in via proton symport (EC 2.A.3.1.-), no gene assigned.
- Menaquinone 7 [extracellular] => Menaquinone 7 [cytosol]. Menaquinone transport, no gene assigned.
- H2O [cytosol] + ATP [cytosol] + L-Isoleucine [extracellular] => ADP [cytosol] + Phosphate [cytosol] + H+ [cytosol] + L-Isoleucine [cytosol]. nonpolar-amino-acid-transporting ATPase (EC 3.6.3.22), no gene assigned.
- H2O [cytosol] + ATP [cytosol] + L-Lysine [extracellular] => ADP [cytosol] + Phosphate [cytosol] + L-Lysine [cytosol] + H+ [cytosol]. ATP phosphohydrolase (polar-amino-acid-importing) (EC 3.6.3.21), no gene assigned.
- Nicotinamide ribonucleotide [extracellular] => Nicotinamide ribonucleotide [cytosol]. NMN permease, no gene assigned.
- H+ [extracellular] + Folate [extracellular] => H+ [cytosol] + Folate [cytosol]. folate transport via proton simport, no gene assigned.
- H2O [cytosol] + ATP [cytosol] + L-Arginine [extracellular] => ADP [cytosol] + Phosphate [cytosol] + L-Arginine [cytosol] + H+ [cytosol]. ATP phosphohydrolase (polar-amino-acid-importing) (EC 3.6.3.21, 3.A.1.3.-), no gene assigned.
- Mn2+ [extracellular] + H+ [extracellular] => Mn2+ [cytosol] + H+ [cytosol]. manganese transport in via proton symport (EC 2.A.55.-.-), no gene assigned.
- NAD [cytosol] + 2.8 H+ [extracellular] + 2-Demethylmenaquinol 8 [cytosol] => NADH [cytosol] + 3.8 H+ [cytosol] + 2-Demethylmenaquinone 8 [cytosol]. NADH dehydrogenase (demethylmenaquinone-8 & 2.8 protons) (EC 1.6.5.3), no gene assigned.
- H2O [cytosol] + ATP [cytosol] + meso-2,6-Diaminopimelate [extracellular] => ADP [cytosol] + Phosphate [cytosol] + H+ [cytosol] + meso-2,6-Diaminopimelate [cytosol]. M-diaminopimelic acid ABC transport (EC 7.4.2.-), no gene assigned.
- PAN [extracellular] + Na+ [extracellular] => PAN [cytosol] + Na+ [cytosol]. Pantothenate sodium symporter, no gene assigned.
- Ca2+ [extracellular] + H+ [cytosol] => Ca2+ [cytosol] + H+ [extracellular]. calcium transport in/out via proton antiporter (EC 2.A.19.-.-), no gene assigned.
- H2O [cytosol] + ATP [cytosol] + Putrescine [extracellular] => ADP [cytosol] + Phosphate [cytosol] + H+ [cytosol] + Putrescine [cytosol]. putrescine transport via ABC system (EC 3.6.3.31), no gene assigned.
- H2O [cytosol] + ATP [cytosol] + Cu2+ [extracellular] => ADP [cytosol] + Phosphate [cytosol] + Cu2+ [cytosol] + H+ [cytosol]. Copper transport via ABC system, encoded by 1596__SBML_DOT3SBML_DOT__peg_._1162 or 1596__SBML_DOT3SBML_DOT__peg_._568.
- H2O [cytosol] + ATP [cytosol] + Cu2+ [cytosol] => ADP [cytosol] + Phosphate [cytosol] + Cu2+ [extracellular] + H+ [cytosol]. Copper-transporting ATPase (EC 3.6.3.-, 3.6.3.4, 3.A.3.-.-), encoded by 1596__SBML_DOT3SBML_DOT__peg_._1162 or 1596__SBML_DOT3SBML_DOT__peg_._568.
- H2O [cytosol] + ATP [cytosol] + Mg [extracellular] => ADP [cytosol] + Phosphate [cytosol] + H+ [cytosol] + Mg [cytosol]. Mg2+-importing ATPase (EC 3.6.3.2, 7.2.2.m), no gene assigned.
- Mg [cytosol] <=> Mg [extracellular]. magnesium transport in/out via permease (no H+) (EC 1.A.35.-.-), encoded by 1596__SBML_DOT3SBML_DOT__peg_._1196.

Genes: 1596__SBML_DOT3SBML_DOT__peg_._1116, 1596__SBML_DOT3SBML_DOT__peg_._776, 1596__SBML_DOT3SBML_DOT__peg_._778, 1596__SBML_DOT3SBML_DOT__peg_._1162, 1596__SBML_DOT3SBML_DOT__peg_._568, 1596__SBML_DOT3SBML_DOT__peg_._1299, 1596__SBML_DOT3SBML_DOT__peg_._9, 1596__SBML_DOT3SBML_DOT__peg_._846, 1596__SBML_DOT3SBML_DOT__peg_._844, 1596__SBML_DOT3SBML_DOT__peg_._847, 1596__SBML_DOT3SBML_DOT__peg_._1662, 1596__SBML_DOT3SBML_DOT__peg_._842, 1596__SBML_DOT3SBML_DOT__peg_._843, 1596__SBML_DOT3SBML_DOT__peg_._895, 1596__SBML_DOT3SBML_DOT__peg_._1666, 1596__SBML_DOT3SBML_DOT__peg_._1752, 1596__SBML_DOT3SBML_DOT__peg_._673, 1596__SBML_DOT3SBML_DOT__peg_._693, 1596__SBML_DOT3SBML_DOT__peg_._187, 1596__SBML_DOT3SBML_DOT__peg_._1723, 1596__SBML_DOT3SBML_DOT__peg_._1636, 1596__SBML_DOT3SBML_DOT__peg_._943, 1596__SBML_DOT3SBML_DOT__peg_._998, 1596__SBML_DOT3SBML_DOT__peg_._945, 1596__SBML_DOT3SBML_DOT__peg_._946, 1596__SBML_DOT3SBML_DOT__peg_._947, 1596__SBML_DOT3SBML_DOT__peg_._948, 1596__SBML_DOT3SBML_DOT__peg_._949, 1596__SBML_DOT3SBML_DOT__peg_._1117, 1596__SBML_DOT3SBML_DOT__peg_._1718, 1596__SBML_DOT3SBML_DOT__peg_._1018, 1596__SBML_DOT3SBML_DOT__peg_._1603, 1596__SBML_DOT3SBML_DOT__peg_._1776, 1596__SBML_DOT3SBML_DOT__peg_._1242, 1596__SBML_DOT3SBML_DOT__peg_._914, 1596__SBML_DOT3SBML_DOT__peg_._915, 1596__SBML_DOT3SBML_DOT__peg_._1025, 1596__SBML_DOT3SBML_DOT__peg_._1550, 1596__SBML_DOT3SBML_DOT__peg_._1026, 1596__SBML_DOT3SBML_DOT__peg_._1549, 1596__SBML_DOT3SBML_DOT__peg_._1434, 1596__SBML_DOT3SBML_DOT__peg_._461, 1596__SBML_DOT3SBML_DOT__peg_._1021, 1596__SBML_DOT3SBML_DOT__peg_._1781, 1596__SBML_DOT3SBML_DOT__peg_._1799, 1596__SBML_DOT3SBML_DOT__peg_._1801, 1596__SBML_DOT3SBML_DOT__peg_._992, 1596__SBML_DOT3SBML_DOT__peg_._1800, 1596__SBML_DOT3SBML_DOT__peg_._1100, 1596__SBML_DOT3SBML_DOT__peg_._1196, 1596__SBML_DOT3SBML_DOT__peg_._675, 1596__SBML_DOT3SBML_DOT__peg_._974, 1596__SBML_DOT3SBML_DOT__peg_._638, 1596__SBML_DOT3SBML_DOT__peg_._1144, 1596__SBML_DOT3SBML_DOT__peg_._1148, 1596__SBML_DOT3SBML_DOT__peg_._1149, 1596__SBML_DOT3SBML_DOT__peg_._1151, 1596__SBML_DOT3SBML_DOT__peg_._1037, 1596__SBML_DOT3SBML_DOT__peg_._1819, 1596__SBML_DOT3SBML_DOT__peg_._1264, 1596__SBML_DOT3SBML_DOT__peg_._1265, 1596__SBML_DOT3SBML_DOT__peg_._113, 1596__SBML_DOT3SBML_DOT__peg_._1153, 1596__SBML_DOT3SBML_DOT__peg_._1391, 1596__SBML_DOT3SBML_DOT__peg_._1399, 1596__SBML_DOT3SBML_DOT__peg_._1400, 1596__SBML_DOT3SBML_DOT__peg_._1674, 1596__SBML_DOT3SBML_DOT__peg_._425, 1596__SBML_DOT3SBML_DOT__peg_._925, 1596__SBML_DOT3SBML_DOT__peg_._1396, 1596__SBML_DOT3SBML_DOT__peg_._426, 1596__SBML_DOT3SBML_DOT__peg_._1398, 1596__SBML_DOT3SBML_DOT__peg_._424

Subsystem: Transport